Path2Models BMID000000142148: Vitamin B6 metabolism
Organism: Shewanella putrefaciens (strain 200)
10 reactions and 6 genes.
The model assigns no subsystems; reactions are grouped by the KEGG pathway of their KEGG reaction, so a group may be only a fragment of its pathway. Arrows are two-way because the pipeline did not curate directions.

1. Pyridoxamine:oxygen oxidoreductase (deaminating), EC 1.4.3.5
   H2O + dioxygen + pyridoxaminium(1+) <-> NH4(+) + hydrogen peroxide + pyridoxal  (intracellular)
   Genes: Sput200_1668

2. Pyridoxamine-5'-phosphate:oxygen oxidoreductase (deaminating), EC 1.4.3.5
   H2O + pyridoxamine 5'-phosphate(1-) + dioxygen <-> NH4(+) + pyridoxal 5'-phosphate + hydrogen peroxide  (intracellular)
   Genes: Sput200_1668

3. Pyridoxine 5-phosphate:oxygen oxidoreductase, EC 1.4.3.5
   dioxygen + pyridoxine 5'-phosphate(2-) <-> pyridoxal 5'-phosphate + hydrogen peroxide  (intracellular)
   Genes: Sput200_1668

4. Pyridoxine:oxygen oxidoreductase (deaminating), EC 1.1.3.12, 1.4.3.5
   dioxygen + pyridoxine <-> hydrogen peroxide + pyridoxal  (intracellular)
   Genes: Sput200_1668

5. Pyridoxine:NADP+ 4-oxidoreductase, EC 1.1.1.65
   H(+) + pyridoxal + NADPH <-> pyridoxine + NADP(+)  (intracellular)
   Genes: Sput200_1668

6. NAD-dependent threonine 4-phosphate dehydrogenase, EC 1.1.1.262
   2 H(+) + NADH(2-) + (2S)-2-amino-3-oxo-4-(phosphonatooxy)butanoate <-> 4-(phosphonooxy)-L-threonine + NAD(+)  (intracellular)
   Genes: Sput200_0989

7. 4-phospho-D-erythronate:NAD+ 2-oxidoreductase, EC 1.1.1.290
   H(+) + NADH(2-) + (R)-3-hydroxy-2-oxo-4-(phosphonatoooxy)butanoate <-> 4-O-phosphonato-D-erythronate(3-) + NAD(+)  (intracellular)
   Genes: Sput200_2467

8. O-Phospho-4-hydroxy-L-threonine phospho-lyase (adding water), EC 4.2.3.1
   H2O + 4-(phosphonooxy)-L-threonine <-> 4-hydroxy-L-threonine + phosphate  (intracellular)
   Genes: Sput200_2870

9. O-Phospho-4-hydroxy-L-threonine:2-oxoglutarate aminotransferase, EC 2.6.1.52
   2-oxoglutarate + 4-(phosphonooxy)-L-threonine <-> (R)-3-hydroxy-2-oxo-4-(phosphonatoooxy)butanoate + L-glutamate  (intracellular)
   Genes: Sput200_1941

10. pyridoxine 5'-phosphate synthase, EC 2.6.99.2
   H(+) + 2 H2O + pyridoxine 5'-phosphate(2-) + phosphate <-> 3-ammonio-2-oxopropyl phosphate(1-) + 1-deoxy-D-xylulose 5-phosphate(2-)  (intracellular)
   Genes: Sput200_1167